AGORA2 Escherichia coli MS 185 1: genome-scale metabolic model of Escherichia coli MS 185 1 (version 2.01)
AGORA2 reconstructs the metabolism of human-associated microbes: drafts from KBase/ModelSEED refined with the DEMETER pipeline (Heinken et al. 2023, PMID 36658342).

The model has 3548 reactions, 3087 metabolites and 1420 genes. Metabolites by compartment: cytosol 1987, extracellular space 550, periplasm 550.

Subsystems (reactions, genes):
- Transport, periplasmatic: 1136, 0
- Exchange/demand reaction: 570, 115
- Glycerophospholipid metabolism: 204, 76
- Drug metabolism: 182, 4
- Fatty acid synthesis: 133, 15
- Nucleotide interconversion: 86, 78
- Arginine and proline metabolism: 45, 72
- Cell wall biosynthesis: 39, 36
- Reactions with no subsystem: 39, 17
- Glycolysis/gluconeogenesis: 38, 74
- Pyruvate metabolism: 34, 80
- Xenobiotics metabolism: 34, 42
- Valine, leucine, and isoleucine metabolism: 31, 37
- Pentose phosphate pathway: 31, 48
- Lipopolysaccharide biosynthesis: 31, 35
- Pentose and glucuronate interconversions: 30, 59
- Methionine and cysteine metabolism: 30, 45
- Folate metabolism: 29, 32
- Fructose and mannose metabolism: 29, 61
- Ubiquinone and other terpenoid-quinone biosynthesis: 28, 18
- Citric acid cycle: 26, 46
- Starch and sucrose metabolism: 26, 27
- Flavonoid, isoflavonoid, and polyphenol metabolism: 23, 21
- Glycine, serine, alanine, and threonine metabolism: 23, 47
- Pyrimidine synthesis: 23, 22
- Fatty acid oxidation: 22, 24
- Lysine metabolism: 21, 24
- Glyoxylate and dicarboxylate metabolism: 20, 38
- Vitamin B12 metabolism: 20, 13
- NAD metabolism: 20, 31
- Terpenoid backbone biosynthesis: 20, 17
- Phenylalanine metabolism: 20, 26
- Biotin metabolism: 19, 13
- Tryptophan metabolism: 18, 26
- Aminosugar metabolism: 18, 32
- Peptide metabolism: 18, 10
- Purine catabolism: 17, 29
- Miscellaneous: 17, 31
- Vitamin B2 metabolism: 16, 23
- Histidine metabolism: 16, 17
- Pyrimidine catabolism: 15, 20
- Propanoate metabolism: 15, 30
- Vitamin B6 metabolism: 15, 24
- Thiamine metabolism: 15, 22
- Galactose metabolism: 14, 24
- CoA synthesis: 13, 11
- Sulfur metabolism: 13, 22
- Purine synthesis: 13, 14
- Glutathione metabolism: 12, 24
- Glutamate metabolism: 12, 18
- Alanine and aspartate metabolism: 12, 17
- Butanoate metabolism: 11, 13
- Sphingolipid metabolism: 11, 6
- Inositol phosphate metabolism: 11, 9
- Tyrosine metabolism: 9, 23
- Heme synthesis: 9, 11
- Ascorbate and aldarate metabolism: 8, 11
- Beta-alanine metabolism: 8, 17
- Urea cycle: 8, 18
- Bile acid metabolism: 6, 2
- Nucleotide sugar metabolism: 6, 13
- N-glycan degradation: 6, 6
- Others: 6, 8
- Methane metabolism: 5, 6
- Plant polysaccharide degradation: 5, 4
- Cholesterol metabolism: 5, 5
- O-glycan degradation: 5, 3
- Unassigned: 5, 8
- Aminobenzoate degradation: 4, 6
- Nucleotide salvage pathway: 4, 6
- Phenylpropanoid biosynthesis: 4, 2
- Squalene and cholesterol synthesis: 4, 7
- Primary amine metabolism: 4, 5
- Geraniol degradation: 4, 9
- Nitrogen metabolism: 4, 4
- Vitamin A metabolism: 4, 15
- Zeatin biosynthesis: 3, 3
- Fluorobenzoate degradation: 3, 1
- Benzoate degradation: 3, 2
- Steroid metabolism: 3, 5
- Tetrahydrobiopterin metabolism: 3, 2
- Fatty acid biosynthesis: 3, 2
- Taurine and hypotaurine metabolism: 3, 7
- ROS detoxification: 3, 9
- Toluene degradation: 2, 3
- Atrazine degradation: 2, 2
- Oxidative phosphorylation: 2, 4
- Biosynthesis of siderophore group nonribosomal peptides: 2, 5
- Diterpenoid biosynthesis: 2, 1
- tRNA Charging: 2, 3
- Bile acid synthesis: 2, 13
- Histone phosphorylation: 2, 5
- Limonene and pinene degradation: 2, 3
- Naphthalene degradation: 2, 5
- CoA catabolism: 2, 3
- Isoquinoline alkaloid biosynthesis: 2, 2
- Selenoamino acid metabolism: 2, 6
- Carbon fixation pathways in prokaryotes: 1, 5
- Glycine, serine and threonine metabolism: 1, 1
- Ether lipid metabolism: 1, 1
- Transport, extracellular: 1, 0
- C5-branched dibasic acid metabolism: 1, 2
- Nicotine degradation: 1, 1
- Arachidonic acid metabolism: 1, 2
- D-Arginine and D-ornithine metabolism: 1, 2
- Cyanoamino acid metabolism: 1, 2
- Lipoate metabolism: 1, 2
- Carbon fixation in photosynthetic organisms: 1, 1